Beta oxidation of branched-chain fatty acids (mitochondrial) in Homo sapiens
Subsystem of blankName (saracardoso/Metabolic_Models), a genome-scale metabolic model of Homo sapiens. It holds 13 reactions and 10 genes.

1. MAR03522, EC 1.3.8.7, 1.3.8.8
   4(R),8-dimethyl-nonanoyl-CoA + FAD => 4(R),8-dimethyl-trans-2-nonenoyl-CoA + FADH2  (mitochondria)
   Genes: ACADL or ACADM
   Evidence: PMID 10407780, 9819701, 9469587, 10407780, 9819701, 9469587

2. MAR03523, EC 4.2.1.17
   4(R),8-dimethyl-trans-2-nonenoyl-CoA + H2O => 3(S)-hydroxy-4(R),8-dimethyl-nonanoyl-CoA  (mitochondria)
   Genes: HADHA and EHHADH and ECHS1
   Evidence: PMID 10407780, 9819701, 9469587, 10407780, 9819701, 9469587

3. MAR03524, EC 1.1.1.35, 1.1.1.211
   3(S)-hydroxy-4(R),8-dimethyl-nonanoyl-CoA + NAD+ => 3-oxo-4(R),8-dimethyl-nonanoyl-CoA + H+ + NADH  (mitochondria)
   Genes: HSD17B10 and HADHA and HADH
   Evidence: PMID 10407780, 9819701, 9469587, 10407780, 9819701, 9469587

4. MAR03525, EC 2.3.1.16, 1.1.1.211
   3-oxo-4(R),8-dimethyl-nonanoyl-CoA + CoA => 2(R),6-dimethyl-heptanoyl-CoA + acetyl-CoA  (mitochondria)
   Genes: HADHA and HADHB and ACAA2
   Evidence: PMID 10407780, 9819701, 9469587, 10407780, 9819701, 9469587

5. MAR03526, EC 5.1.99.4
   2(R),6-dimethyl-heptanoyl-CoA => 2(S),6-dimethyl-heptanoyl-CoA  (mitochondria)
   Genes: AMACR
   Evidence: PMID 10407780, 9819701, 9469587, 10407780, 9819701, 9469587

6. MAR03527, EC 1.3.8.7, 1.3.8.8
   2(S),6-dimethyl-heptanoyl-CoA + FAD => 2,6-dimethyl-trans-2-heptenoyl-CoA + FADH2  (mitochondria)
   Genes: ACADL or ACADM
   Evidence: PMID 10407780, 9819701, 9469587, 9819701, 9469587, 10407780

7. MAR03528, EC 4.2.1.17
   2,6-dimethyl-trans-2-heptenoyl-CoA + H2O => 3(S)-hydroxy-2(S),6-dimethyl-heptanoyl-CoA  (mitochondria)
   Genes: HADHA and EHHADH and ECHS1
   Evidence: PMID 9469587, 10407780, 9819701, 9469587, 10407780, 9819701

8. MAR03529, EC 1.1.1.35, 1.1.1.211
   3(S)-hydroxy-2(S),6-dimethyl-heptanoyl-CoA + NAD+ => 3-oxo-(2S)-methylisocapryloyl-CoA + H+ + NADH  (mitochondria)
   Genes: HSD17B10 and HADHA and HADH
   Evidence: PMID 10407780, 9819701, 9469587, 10407780, 9819701, 9469587

9. MAR03530, EC 2.3.1.16, 1.1.1.211
   3-oxo-(2S)-methylisocapryloyl-CoA + CoA => 4-methyl-pentanoyl-CoA + propanoyl-CoA  (mitochondria)
   Genes: HADHA and HADHB and ACAA2
   Evidence: PMID 10407780, 9819701, 9469587, 10407780, 9819701, 9469587

10. MAR03531, EC 1.3.8.7, 1.3.8.8
   4-methyl-pentanoyl-CoA + FAD => 4-methyl-trans-2-pentenoyl-CoA + FADH2  (mitochondria)
   Genes: ACADL or ACADM
   Evidence: PMID 9469587, 9819701, 9819701, 10407780, 10407780, 9469587

11. MAR03532, EC 4.2.1.17
   4-methyl-trans-2-pentenoyl-CoA + H2O => 3(S)-hydroxy-4-methyl-pentanoyl-CoA  (mitochondria)
   Genes: HADHA and EHHADH and ECHS1
   Evidence: PMID 10407780, 9819701, 9469587, 10407780, 9819701, 9469587

12. MAR03533, EC 1.1.1.35, 1.1.1.211
   3(S)-hydroxy-4-methyl-pentanoyl-CoA + NAD+ => 3-oxo-4-methyl-pentanoyl-CoA + H+ + NADH  (mitochondria)
   Genes: HSD17B10 and HADHA and HADH
   Evidence: PMID 10407780, 9819701, 9469587, 10407780, 9819701, 9469587

13. MAR03534, EC 2.3.1.16, 1.1.1.211
   3-oxo-4-methyl-pentanoyl-CoA + CoA => acetyl-CoA + isobutyryl-CoA  (mitochondria)
   Genes: HADHA and HADHB and ACAA2
   Evidence: PMID 10407780, 9819701, 9469587, 10407780, 9819701, 9469587

Genes: ACADL, ACADM, HADHA, EHHADH, ECHS1, HSD17B10, HADH, HADHB, ACAA2, AMACR